Vancomycin resistance - Bacillus thuringiensis serovar finitimus YBT-020
KEGG pathway btf01502
Organism: Bacillus thuringiensis serovar finitimus YBT-020 (Prokaryotes > Bacteria > Bacilli > Bacillus)
Genes are placed on KEGG's reference pathway by orthology. The organism may not use every step.
Class: Human Diseases > Drug resistance: antimicrobial

Vancomycin (VCM) is a glycopeptide antibiotic agent that inhibits the synthesis of peptidolgycan in the production of bacterial cell walls. It is active in most Gram-positive bacteria and acts by binding to the D-Ala-D-Ala C-terminus of pentapeptide, thus blocking the addition of subunits to the peptidoglycan backbone. The resistance to VCM was first described among enterococci in the late 1980s in Europe. Subsequently, vancomycin-resistant enteococci (VRE) have been observed in many countries. The genes encoding resistance are carried on plasmids that can tranfer themselves from cell to cell and on tranponsons that can jump from plamids to the chromosome. Up to now, at least six resistance operon types are characterized, namely VanA, VanB, VanC, VanD, VanE and VanG. The VanA and VanB operons are detected on plasmids or in the chromosome, whereas the rest are found in the chromosome. In addition, Streptomyces, which is non-pathogenic, non-glycopeptide-producing actinomycete, also shows high-level resistance to VCM. In Streptomyces, novel genes (vanK and vanJ) are characterized with no counterparts found in the resistance clusters of pathogenic bacteria. The expression of vancomycin resistance pathway is induced by the VanS-VanR two component system, and D-Ala-D-Lac or D-Ala-D-Ser dipsipeptides are formed in place of D-Ala-D-Ala dipeptide. Thus, VCM cannot bind to pentadepsipeptide[D-Lac] or pentadepsipeptide[D-Ser]. The D-Ala-D-Lac variation shows high levels of resistance to VCM, especially in VanA type, wheras the D-Ala-D-Ser variation shows low levels of resistance. The modified pepidoglycan can interact with cross-linking enzymes (PBPs), thus cell wall is successfully formed.

Interactions and regulation (reference wiring, genes placed by orthology)
* YBT020_25035 [vanRB] induces expression of YBT020_10730 [vanY]/YBT020_22190 [vanY]/YBT020_23915 [vanY].

Genes
* YBT020_25035: response regulator [K18344]
* ddl (YBT020_01260): D-alanyl-alanine synthetase A [K01921; EC 6.3.2.4]
* ddl (YBT020_13025): D-alanine--D-alanine ligase [K01921; EC 6.3.2.4]
* YBT020_01295: alanine racemase [K01775; EC 5.1.1.1]
* YBT020_10780: alanine racemase [K01775; EC 5.1.1.1]
* YBT020_01265: UDP-N-acetylmuramoyl-tripeptide--D-alanyl-D-alanine ligase [K01929; EC 6.3.2.10]
* YBT020_11260: UDP-N-acetylmuramoyl-tripeptide--D-alanyl-D-alanine ligase [K01929; EC 6.3.2.10]
* mraY (YBT020_19225): phospho-N-acetylmuramoyl-pentapeptide-transferase [K01000; EC 2.7.8.13]
* YBT020_18365: undecaprenyldiphospho-muramoylpentapeptide beta-N-acetylglucosaminyltransferase [K02563; EC 2.4.1.227]
* murG (YBT020_19210): undecaprenyldiphospho-muramoylpentapeptide beta-N-acetylglucosaminyltransferase [K02563; EC 2.4.1.227]
* YBT020_20955: undecaprenyldiphospho-muramoylpentapeptide beta-N-acetylglucosaminyltransferase [K02563; EC 2.4.1.227]
* YBT020_10730: D-alanyl-D-alanine carboxypeptidase family protein [K07260; EC 3.4.17.14]
* YBT020_22190: D-alanyl-D-alanine carboxypeptidase family protein [K07260; EC 3.4.17.14]
* YBT020_23915: D-alanyl-D-alanine carboxypeptidase family protein [K07260; EC 3.4.17.14]

Related pathways
* Peptidoglycan biosynthesis
